One subsystem of AGORA 1.03 Bacteroides sp. 3_2_5, a genome-scale metabolic model of Bacteroides sp. 3_2_5: 9 reactions and 8 genes.

reaction | equation | compartment | EC | gene rule | PMID
DCMP Deaminase | dCMP + Water + proton <-> dUMP + Ammonium | cytosol | 3.5.4.12 | 457392.3.peg.1587 | -
5-Nucleotidase (dUMP) | dUMP + Water -> Deoxyuridine + hydrogenphosphate | cytosol | 3.1.3.5, 3.1.3.89 | 457392.3.peg.1676 or 457392.3.peg.3669 or 457392.3.peg.416 or (457392.3.peg.606 and 457392.3.peg.607) | -
DUTP Diphosphatase | dUTP + Water -> dUMP + proton + Diphosphate | cytosol | 3.6.1.-, 3.6.1.23, 3.6.1.9 | 457392.3.peg.853 | -
5-Nucleotidase (UMP) | Water + UMP -> hydrogenphosphate + Uridine | cytosol | 3.1.3.5 | 457392.3.peg.1676 or 457392.3.peg.3669 or (457392.3.peg.606 and 457392.3.peg.607) | -
5-Nucleotidase (dCMP) | dCMP + Water -> Deoxycytidine + hydrogenphosphate | cytosol | 3.1.3.5, 3.1.3.89 | 457392.3.peg.1676 or 457392.3.peg.3669 or (457392.3.peg.606 and 457392.3.peg.607) | -
Deoxycytidine Deaminase | Deoxycytidine + Water + proton -> Deoxyuridine + Ammonium | cytosol | 3.5.4.5 | 457392.3.peg.198 | -
5-Nucleotidase (CMP) | CMP + Water -> Cytidine + hydrogenphosphate | cytosol | 3.1.3.5, 3.1.3.91 | 457392.3.peg.1676 or 457392.3.peg.3669 or (457392.3.peg.606 and 457392.3.peg.607) | -
Cytidine Deaminase | Cytidine + Water + proton -> Ammonium + Uridine | cytosol | 3.5.4.5 | 457392.3.peg.198 | -
5-Nucleotidase (dTMP) | dTMP + Water -> hydrogenphosphate + Thymidine | cytosol | 3.1.3.35, 3.1.3.5, 3.1.3.89 | 457392.3.peg.1676 or 457392.3.peg.3669 or (457392.3.peg.606 and 457392.3.peg.607) | -

Subsystem: Pyrimidine catabolism